Glycine, serine and threonine metabolism in Ruminococcaceae bacterium CPB6
Subsystem of 1572656.0 (lanl/friendlyNets), a genome-scale metabolic model of Ruminococcaceae bacterium CPB6. It holds 14 reactions and 15 genes.
The model file names no subsystems; reactions are grouped by the subsystem or pathway that their identifiers have in BiGG, VMH, KEGG or MetaCyc, so a group may be only a fragment of its pathway.

reaction | equation | compartment | EC | gene rule | PMID
rxn00337_c0: ATP:L-aspartate 4-phosphotransferase | ATP + L-Aspartate ⇌ 4-Phospho-L-aspartate + ADP | cytosol | 2.7.2.4 | WP_086035564.1 | -
rxn01643_c0: L-Aspartate-4-semialdehyde:NADP+ oxidoreductase (phosphorylating) | NADPH + H+ + 4-Phospho-L-aspartate → NADP + Phosphate + L-Aspartate4-semialdehyde | cytosol | 1.2.1.11 | WP_086035719.1 | -
rxn01301_c0: L-Homoserine:NAD+ oxidoreductase | L-Homoserine + NAD ⇌ NADH + H+ + L-Aspartate4-semialdehyde | cytosol | 1.1.1.3 | WP_086035562.1 | -
rxn01302_c0: L-Homoserine:NADP+ oxidoreductase | NADP + L-Homoserine ⇌ NADPH + H+ + L-Aspartate4-semialdehyde | cytosol | 1.1.1.3 | WP_086035562.1 | -
rxn00692_c0: 5,10-Methylenetetrahydrofolate:glycine hydroxymethyltransferase | H2O + Glycine + 5-10-Methylenetetrahydrofolate ⇌ Tetrahydrofolate + L-Serine | cytosol | 2.1.2.1 | WP_086035546.1 | -
rxn00165_c0: L-serine ammonia-lyase | L-Serine → NH3 + Pyruvate | cytosol | 4.2.1.13, 4.3.1.17, 4.3.1.19 | WP_086035103.1 or (WP_086035735.1 and WP_086035736.1) | -
rxn01964_c0: L-serine hydro-lyase [adding 1-C-(indol-3-yl)glycerol 3-phosphate; L-tryptophan and glyceraldehyde-3-phosphate-forming] | L-Serine + Indoleglycerol phosphate → H2O + L-Tryptophan + Glyceraldehyde3-phosphate | cytosol | 4.2.1.20 | (WP_086035018.1 or WP_086036728.1) and (WP_086036727.1 or WP_086035019.1) | -
rxn15167_c0: L-serine hydro-lyase (adding homocysteine; L-cystathionine-forming) | L-Serine + Homocysteine → H2O + (2R)-2-azaniumyl-4-{[(2R)-2-azaniumyl-2-carboxylatoethyl]sulfanyl}butanoate | cytosol | 4.2.1.22 | - | -
rxn01300_c0: ATP:L-homoserine O-phosphotransferase | ATP + L-Homoserine → O-Phospho-L-homoserine + ADP + H+ | cytosol | 2.7.1.39 | WP_086035563.1 | -
rxn01069_c0: O-phospho-L-homoserine phosphate-lyase (adding water;L-threonine-forming) | H2O + O-Phospho-L-homoserine → Phosphate + L-Threonine | cytosol | 4.2.3.1, 4.2.99.2 | WP_086035696.1 | -
rxn00737_c0: L-threonine ammonia-lyase (2-oxobutanoate-forming) | L-Threonine → 2-Oxobutyrate + NH3 | cytosol | 4.3.1.19 | WP_086035103.1 | -
rxn01101_c0: 3-Phospho-D-glycerate:NAD+ 2-oxidoreductase | NAD + 3-Phosphoglycerate ⇌ 3-Phosphonooxypyruvate + NADH + H+ | cytosol | 1.1.1.95 | WP_086035200.1 | -
rxn02914_c0: 3-Phosphoserine:2-oxoglutarate aminotransferase | phosphoserine + 2-Oxoglutarate ⇌ L-Glutamate + 3-Phosphonooxypyruvate | cytosol | 2.6.1.52 | WP_086035199.1 | -
rxn00599_c0: Succinyl-CoA:glycine C-succinyl-transferase(decarboxylating) | Glycine + H+ + Succinyl-CoA → CoA + CO2 + 5-Aminolevulinate | cytosol | 2.3.1.37 | - | -